# Biosynthesis of secondary metabolites - Podospora bellae-mahoneyi (part 2 of 3)
KEGG pathway pbel01110
Organism: Podospora bellae-mahoneyi (Eukaryotes > Fungi > Ascomycetes > Sordariomycetes)
Genes are placed on KEGG's reference pathway by orthology. The organism may not use every step.
Only part of this genome's gene assignments is listed here.

[Riboflavin biosynthesis, plants and bacteria, GTP => riboflavin/FMN/FAD (module M00125, partly present)]
2. 2,5-Diamino-6-(5-phospho-D-ribosylamino)pyrimidin-4(3H)-one <=> 5-Amino-6-(5'-phosphoribosylamino)uracil. Reaction R03459.
3. 5-Amino-6-(5'-phosphoribosylamino)uracil <=> 5-Amino-6-(5'-phospho-D-ribitylamino)uracil. Reaction R03458.
4. 5-Amino-6-(5'-phospho-D-ribitylamino)uracil <=> 5-Amino-6-(1-D-ribitylamino)uracil. Reaction R07280.
5. New starting compound: D-Ribulose 5-phosphate <=> L-3,4-Dihydroxybutan-2-one 4-phosphate. D-Ribulose 5-phosphate <=> L-3,4-Dihydroxybutan-2-one 4-phosphate + Formate (R07281, EC 4.1.99.12). Catalysed by 3,4-dihydroxy 2-butanone 4-phosphate synthase: RIB3 (QC761_406910).
6. 5-Amino-6-(1-D-ribitylamino)uracil + L-3,4-Dihydroxybutan-2-one 4-phosphate <=> 6,7-Dimethyl-8-(D-ribityl)lumazine. 5-Amino-6-(1-D-ribitylamino)uracil + L-3,4-Dihydroxybutan-2-one 4-phosphate <=> 6,7-Dimethyl-8-(D-ribityl)lumazine + 2 H2O + Orthophosphate (R04457, EC 2.5.1.78). Catalysed by 6,7-dimethyl-8-ribityllumazine synthase: RIB4 (QC761_114060).
7. 6,7-Dimethyl-8-(D-ribityl)lumazine <=> Riboflavin. 2 6,7-Dimethyl-8-(D-ribityl)lumazine <=> Riboflavin + 5-Amino-6-(1-D-ribitylamino)uracil (R00066, EC 2.5.1.9). Catalysed by riboflavin synthase: RIB5 (QC761_109820).
8. Riboflavin <=> FMN. ATP + Riboflavin <=> ADP + FMN (R00549, EC 2.7.1.26). Catalysed by riboflavin kinase: FMN1 (QC761_408765).
9. FMN <=> FAD. ATP + FMN <=> Diphosphate + FAD (R00161, EC 2.7.7.2). Catalysed by FAD synthetase: FAD1 (QC761_711650).

[Pantothenate biosynthesis, valine/L-aspartate => pantothenate (module M00119, partly present)]
1. L-Valine <=> 3-Methyl-2-oxobutanoic acid. Reaction R01214 (QC761_105690, QC761_209970, BAT2), as in step 5 of module M00019.
2. 3-Methyl-2-oxobutanoic acid <=> 2-Dehydropantoate. 5,10-Methylenetetrahydrofolate + 3-Methyl-2-oxobutanoic acid + H2O <=> Tetrahydrofolate + 2-Dehydropantoate (R01226, EC 2.1.2.11). Catalysed by 3-methyl-2-oxobutanoate hydroxymethyltransferase: ECM31 (QC761_407450).
3. 2-Dehydropantoate <=> (R)-Pantoate. (R)-Pantoate + NADP+ <=> 2-Dehydropantoate + NADPH + H+ (R02472, EC 1.1.1.169). Catalysed by 2-dehydropantoate 2-reductase: PAN5 (QC761_000300).
4. New starting compound: L-Aspartate <=> beta-Alanine. L-Aspartate <=> beta-Alanine + CO2 (R00489, EC 4.1.1.15). Catalysed by glutamate decarboxylase: QC761_309440, GAD2 (QC761_508480).
5. (R)-Pantoate + beta-Alanine <=> Pantothenate. ATP + (R)-Pantoate + beta-Alanine <=> AMP + Diphosphate + Pantothenate (R02473, EC 6.3.2.1). Catalysed by pantoate--beta-alanine ligase: pan6 (QC761_303020).

[Ornithine-ammonia cycle (module M00978, partly present)]
1. Ammonia <=> L-Glutamine. ATP + L-Glutamate + Ammonia <=> ADP + Orthophosphate + L-Glutamine (R00253, EC 6.3.1.2). Catalysed by glutamine synthetase: GLN1_1 (QC761_0020510), GLN1_2 (QC761_0042530), QC761_610030.
2. L-Glutamine <=> Carbamoyl phosphate. 2 ATP + L-Glutamine + HCO3- + H2O <=> 2 ADP + Orthophosphate + L-Glutamate + Carbamoyl phosphate (R00575, EC 6.3.5.5). Catalysed by carbamoyl-phosphate synthase large subunit: CPA2_1 (QC761_0015490); carbamoyl-phosphate synthase small subunit: CPA1 (QC761_601640); carbamoyl-phosphate synthase / aspartate carbamoyltransferase: URA2 (QC761_606090).
3. Carbamoyl phosphate <=> L-Citrulline. Carbamoyl phosphate + L-Ornithine <=> Orthophosphate + L-Citrulline (R01398, EC 2.1.3.3). Catalysed by ornithine carbamoyltransferase: ARG3 (QC761_306440).
4. L-Citrulline <=> N-(L-Arginino)succinate. ATP + L-Citrulline + L-Aspartate <=> AMP + Diphosphate + N-(L-Arginino)succinate (R01954, EC 6.3.4.5). Catalysed by argininosuccinate synthase: ARG12 (QC761_309370).
5. N-(L-Arginino)succinate <=> L-Arginine. N-(L-Arginino)succinate <=> Fumarate + L-Arginine (R01086, EC 4.3.2.1). Catalysed by argininosuccinate lyase: ARG4 (QC761_400130).
6. L-Arginine <=> CO2 + Ammonia. Reaction R13308.

[Fusarinine C biosynthesis, ornithine => fusarinine C (module M01071, partly present)]
1. (R)-Mevalonate <=> Mevalonyl-CoA (R13751). Catalysed by mevalonyl-CoA ligase: QC761_504770.
2. Mevalonyl-CoA => Anhydromevalonyl-CoA. Reaction R13752.
3. New starting compound: L-Ornithine => N5-Hydroxy-L-ornithine. L-Ornithine + NADH + H+ + Oxygen <=> N5-Hydroxy-L-ornithine + NAD+ + H2O (R10790, EC 1.14.13.196). Catalysed by L-ornithine N5-monooxygenase: SID1 (QC761_404430). Alternatively: L-Ornithine + NADPH + H+ + Oxygen <=> N5-Hydroxy-L-ornithine + NADP+ + H2O (R10789, EC 1.14.13.195, 1.14.13.196). Catalysed by L-ornithine N5-monooxygenase: SID1.
4. Anhydromevalonyl-CoA + N5-Hydroxy-L-ornithine => N5-Anhydromevalonyl-N5-hydroxy-L-ornithine. N5-Hydroxy-L-ornithine + Anhydromevalonyl-CoA <=> N5-Anhydromevalonyl-N5-hydroxy-L-ornithine + CoA (R13753, EC 2.3.1.-). Catalysed by N5-hydroxy-L-ornithine N5-transacylase: QC761_504760.
5. N5-Anhydromevalonyl-N5-hydroxy-L-ornithine => Fusarinine C. 3 N5-Anhydromevalonyl-N5-hydroxy-L-ornithine <=> Fusarinine C (R13754). Catalysed by fusarinine C synthase: QC761_311200.

[Further reactions]
- Cycloartenol <=> 24-Methylidenecycloartanol. Cycloartenol + S-Adenosyl-L-methionine <=> 24-Methylidenecycloartanol + S-Adenosyl-L-homocysteine (R07481, EC 2.1.1.41). Catalysed by sterol 24-C-methyltransferase: ERG6_1, ERG6_2.
- Cycloeucalenol <=> Obtusifoliol (R03775, EC 5.5.1.9). Catalysed by cycloeucalenol cycloisomerase: QC761_302790.
- Obtusifoliol <=> 4alpha-Methyl-5alpha-ergosta-8,14,24(28)-trien-3beta-ol. Obtusifoliol + 3 [Reduced NADPH---hemoprotein reductase] + 3 Oxygen <=> 4alpha-Methyl-5alpha-ergosta-8,14,24(28)-trien-3beta-ol + Formate + 3 [Oxidized NADPH---hemoprotein reductase] + 4 H2O (R05731, EC 1.14.14.154). Catalysed by sterol 14alpha-demethylase: ERG11.
- 4alpha-Methyl-5alpha-ergosta-8,14,24(28)-trien-3beta-ol <=> 4alpha-Methylfecosterol. 4alpha-Methyl-5alpha-ergosta-8,14,24(28)-trien-3beta-ol + NADPH + H+ <=> 4alpha-Methylfecosterol + NADP+ (R07483, EC 1.3.1.70). Catalysed by Delta14-sterol reductase: ERG24.
- 4alpha-Methylfecosterol <=> 24-Methylenelophenol (R07484, EC 5.3.3.5). Catalysed by cholestenol Delta-isomerase: QC761_701670.
- Delta7-Avenasterol <=> 5-Dehydroavenasterol. Delta7-Avenasterol + 2 Ferrocytochrome b5 + Oxygen + 2 H+ <=> 5-Dehydroavenasterol + 2 Ferricytochrome b5 + 2 H2O (R07486, EC 1.14.19.20). Catalysed by Delta7-sterol 5-desaturase: ERG3.
- 3-Oxo-OPC8-CoA <=> OPC6-CoA. OPC6-CoA + Acetyl-CoA <=> CoA + 3-Oxo-OPC8-CoA (R07891, EC 2.3.1.16). Catalysed by acetyl-CoA acyltransferase 1: QC761_0065470, POT1, QC761_300540.
- 3-Oxo-OPC6-CoA <=> OPC4-CoA. OPC4-CoA + Acetyl-CoA <=> CoA + 3-Oxo-OPC6-CoA (R07895, EC 2.3.1.16). Catalysed by acetyl-CoA acyltransferase 1: QC761_0065470, POT1, QC761_300540.
- 3-Oxo-OPC4-CoA <=> (+)-7-Isojasmonic acid CoA. (+)-7-Isojasmonic acid CoA + Acetyl-CoA <=> CoA + 3-Oxo-OPC4-CoA (R07899, EC 2.3.1.16). Catalysed by acetyl-CoA acyltransferase 1: QC761_0065470, POT1, QC761_300540.
- L-Phenylalanine <=> trans-Cinnamate. L-Phenylalanine <=> trans-Cinnamate + Ammonia (R00697, EC 4.3.1.24). Catalysed by phenylalanine ammonia-lyase: QC761_501980.
- 4-Coumarate <=> p-Coumaroyl-CoA. ATP + 4-Coumarate + CoA <=> AMP + Diphosphate + p-Coumaroyl-CoA (R01616, EC 6.2.1.12). Catalysed by 4-coumarate--CoA ligase: QC761_201960.
- ent-Kaurene <=> Kaur-16-en-18-ol. ent-Kaurene + [Reduced NADPH---hemoprotein reductase] + Oxygen <=> Kaur-16-en-18-ol + [Oxidized NADPH---hemoprotein reductase] + H2O (R06291, EC 1.14.14.86). Catalysed by ent-kaurene oxidase: QC761_202100, QC761_501290.
- Kaur-16-en-18-ol <=> Kaur-16-en-18-al. Kaur-16-en-18-ol + [Reduced NADPH---hemoprotein reductase] + Oxygen <=> Kaur-16-en-18-al + [Oxidized NADPH---hemoprotein reductase] + 2 H2O (R06292, EC 1.14.14.86). Catalysed by ent-kaurene oxidase: QC761_202100, QC761_501290.
- Kaur-16-en-18-al <=> Kaur-16-en-18-oic acid. Kaur-16-en-18-al + [Reduced NADPH---hemoprotein reductase] + Oxygen <=> Kaur-16-en-18-oic acid + [Oxidized NADPH---hemoprotein reductase] + H2O (R06293, EC 1.14.14.86). Catalysed by ent-kaurene oxidase: QC761_202100, QC761_501290.
- 4-Hydroxybenzoate + all-trans-Polyprenyl diphosphate <=> 4-Hydroxy-3-polyprenylbenzoate. all-trans-Polyprenyl diphosphate + 4-Hydroxybenzoate <=> 4-Hydroxy-3-polyprenylbenzoate + Diphosphate (R05000, EC 2.5.1.39). Catalysed by 4-hydroxybenzoate polyprenyltransferase: COQ2 (QC761_305350).
- 2-Methoxy-6-all-trans-polyprenyl-1,4-benzoquinol <=> 5-Methoxy-2-methyl-3-(all-trans-polyprenyl)benzene-1,4-diol. S-Adenosyl-L-methionine + 2-Methoxy-6-all-trans-polyprenyl-1,4-benzoquinol <=> S-Adenosyl-L-homocysteine + 5-Methoxy-2-methyl-3-(all-trans-polyprenyl)benzene-1,4-diol (R09737, EC 2.1.1.201). Catalysed by 2-methoxy-6-polyprenyl-1,4-benzoquinol methylase: COQ5 (QC761_406260).
- 5-Methoxy-2-methyl-3-(all-trans-polyprenyl)benzene-1,4-diol <=> 3-Demethylubiquinol. 5-Methoxy-2-methyl-3-(all-trans-polyprenyl)benzene-1,4-diol + Reduced acceptor + Oxygen <=> 3-Demethylubiquinol + Acceptor + H2O (R12067, EC 1.14.99.60). Catalysed by 3-demethoxyubiquinol 3-hydroxylase: COQ7 (QC761_402850).
- D-Fructose 6-phosphate <=> D-Mannose 6-phosphate. D-Mannose 6-phosphate <=> D-Fructose 6-phosphate (R00772, EC 5.3.1.8). Catalysed by mannose-6-phosphate isomerase: PMI1 (QC761_213950), QC761_501390.
- D-Mannose 6-phosphate <=> D-Mannose 1-phosphate (R01818, EC 5.4.2.8). Catalysed by phosphomannomutase: PMM1 (QC761_107430).
- D-Mannose 1-phosphate <=> GDP-mannose. GTP + D-Mannose 1-phosphate <=> Diphosphate + GDP-mannose (R00885, EC 2.7.7.13). Catalysed by mannose-1-phosphate guanylyltransferase: QC761_405270, MPG1 (QC761_407730).
- L-Methionine <=> S-Adenosyl-L-methionine. Orthophosphate + Diphosphate + S-Adenosyl-L-methionine <=> ATP + L-Methionine + H2O (R00177, EC 2.5.1.6). Catalysed by S-adenosylmethionine synthetase: SAM2 (QC761_116760).
- Amylose <=> Starch (R02110, EC 2.4.1.18). Catalysed by 1,4-alpha-glucan branching enzyme: GLC3 (QC761_605600).
- Lycopene <=> gamma-Carotene (R05341, EC 5.5.1.19). Catalysed by 15-cis-phytoene synthase / lycopene beta-cyclase: QC761_115240.
- gamma-Carotene <=> beta-Carotene (R03824, EC 5.5.1.19). Catalysed by 15-cis-phytoene synthase / lycopene beta-cyclase: QC761_115240.
- L-Arogenate <=> L-Phenylalanine. L-Arogenate <=> L-Phenylalanine + H2O + CO2 (R00691, EC 4.2.1.51). Catalysed by prephenate dehydratase: QC761_708265.
- O-Acetyl-L-serine + Hydrogen sulfide <=> L-Cysteine. O-Acetyl-L-serine + Hydrogen sulfide <=> L-Cysteine + Acetate (R00897, EC 2.5.1.47). Catalysed by cysteine synthase: cys12 (QC761_111170); O-acetylhomoserine/O-acetylserine sulfhydrylase: MET15 (QC761_306930).
- 3-Dehydroshikimate <=> 3,4-Dihydroxybenzoate. 3-Dehydroshikimate <=> 3,4-Dihydroxybenzoate + H2O (R01627, EC 4.2.1.118). Catalysed by 3-dehydroshikimate dehydratase: QA4 (QC761_505120).
- L-Histidine => Hercynine. L-Histidine + 3 S-Adenosyl-L-methionine + H+ <=> Hercynine + 3 S-Adenosyl-L-homocysteine (R01169, EC 2.1.1.44). Catalysed by L-histidine Nalpha-methyltransferase / hercynylcysteine S-oxide synthase: EGT1 (QC761_303570).
- N5-Hydroxy-L-ornithine => N5-Acetyl-N5-hydroxy-L-ornithine. N5-Hydroxy-L-ornithine + Acetyl-CoA <=> N5-Acetyl-N5-hydroxy-L-ornithine + CoA (R13749, EC 2.3.1.-). Catalysed by N5-hydroxyornithine acetyltransferase: QC761_502440.
- trans,trans-Farnesyl diphosphate <=> Aristolochene. trans,trans-Farnesyl diphosphate <=> Aristolochene + Diphosphate (R02307, EC 4.2.3.9). Catalysed by aristolochene synthase: QC761_511740.
- trans,trans-Farnesyl diphosphate <=> ditrans,polycis-Polyprenyl diphosphate. trans,trans-Farnesyl diphosphate + n Isopentenyl diphosphate <=> ditrans,polycis-Polyprenyl diphosphate + n Diphosphate (R05556, EC 2.5.1.87). Catalysed by ditrans,polycis-polyprenyl diphosphate synthase: RER2 (QC761_603920); dehydrodolichyl diphosphate syntase complex subunit NUS1: QC761_112290.
- trans,trans-Farnesyl diphosphate <=> all-trans-Hexaprenyl diphosphate. trans,trans-Farnesyl diphosphate + 3 Isopentenyl diphosphate <=> all-trans-Hexaprenyl diphosphate + 3 Diphosphate (R09245, EC 2.5.1.83). Catalysed by hexaprenyl diphosphate synthase: COQ1 (QC761_509670).
- trans,trans-Farnesyl diphosphate <=> S-Farnesyl protein. trans,trans-Farnesyl diphosphate + Protein-cysteine <=> S-Farnesyl protein + Diphosphate (R09844, EC 2.5.1.58). Catalysed by protein farnesyltransferase subunit beta: RAM1 (QC761_407760); protein farnesyltransferase/geranylgeranyltransferase type-1 subunit alpha: RAM2 (QC761_209270).
- S-Farnesyl protein <=> Protein C-terminal S-farnesyl-L-cysteine. S-Farnesyl protein + H2O <=> Protein C-terminal S-farnesyl-L-cysteine + Peptide (R09845, EC 3.4.24.84). Catalysed by STE24 endopeptidase: STE24 (QC761_209310); intramembrane prenyl-peptidase: RCE1 (QC761_702280).
- Protein C-terminal S-farnesyl-L-cysteine <=> Protein C-terminal S-farnesyl-L-cysteine methyl ester. S-Adenosyl-L-methionine + Protein C-terminal S-farnesyl-L-cysteine <=> S-Adenosyl-L-homocysteine + Protein C-terminal S-farnesyl-L-cysteine methyl ester (R04496, EC 2.1.1.100). Catalysed by protein-S-isoprenylcysteine O-methyltransferase: STE14 (QC761_709690).
- Farnesylcysteine <=> 2-trans,6-trans-Farnesal. Farnesylcysteine + Oxygen + H2O <=> 2-trans,6-trans-Farnesal + L-Cysteine + Hydrogen peroxide (R09562, EC 1.8.3.5, 1.8.3.6). Catalysed by prenylcysteine oxidase / farnesylcysteine lyase: QC761_500840.
- Lanosterol <=> 4,4-Dimethyl-5alpha-cholesta-8,14,24-trien-3beta-ol. Lanosterol + 6 Reduced ferredoxin + 6 H+ + 3 Oxygen <=> 4,4-Dimethyl-5alpha-cholesta-8,14,24-trien-3beta-ol + Formate + 6 Oxidized ferredoxin + 4 H2O (R12323, EC 1.14.15.36). Catalysed by sterol 14alpha-demethylase: ERG11.
- Acyl-carrier protein + Malonyl-CoA <=> Malonyl-[acyl-carrier protein]. Malonyl-CoA + Acyl-carrier protein <=> CoA + Malonyl-[acyl-carrier protein] (R01626, EC 2.3.1.39). Catalysed by [acyl-carrier-protein] S-malonyltransferase: MCT1 (QC761_402670).
- Acetyl-CoA + Oxaloacetate <=> Citrate. ATP + Citrate + CoA <=> ADP + Orthophosphate + Acetyl-CoA + Oxaloacetate (R00352, EC 2.3.3.8). Catalysed by ATP citrate (pro-S)-lyase: acl1 (QC761_309290), acl2 (QC761_309300).
- Acetyl-CoA <=> Malonyl-CoA. ATP + Acetyl-CoA + HCO3- <=> ADP + Orthophosphate + Malonyl-CoA (R00742, EC 6.4.1.2). Catalysed by acetyl-CoA carboxylase / biotin carboxylase 1: ACC1 (QC761_703800).
- Acetaldehyde <=> Acetate. Acetaldehyde + NAD+ + H2O <=> Acetate + NADH + H+ (R00710, EC 1.2.1.3). Catalysed by aldehyde dehydrogenase (NAD+): ALD2 (QC761_0104410), QC761_404550, ALD5 (QC761_604990).
- Acetate <=> Acetyl-CoA. ATP + Acetate + CoA <=> AMP + Diphosphate + Acetyl-CoA (R00235, EC 6.2.1.1). Catalysed by acetyl-CoA synthetase: ACS2 (QC761_307380).
- Propanoyl-CoA + Acetyl-CoA <=> 2-Methylacetoacetyl-CoA. Propanoyl-CoA + Acetyl-CoA <=> CoA + 2-Methylacetoacetyl-CoA (R00927, EC 2.3.1.16). Catalysed by acetyl-CoA acyltransferase 1: QC761_0065470, POT1, QC761_300540.
- cis-beta-D-Glucosyl-2-hydroxycinnamate <=> cis-2-Hydroxycinnamate. cis-beta-D-Glucosyl-2-hydroxycinnamate + H2O <=> cis-2-Hydroxycinnamate + D-Glucose (R04998, EC 3.2.1.21). Catalysed by beta-glucosidase: QC761_710520; beta-glucosidase: QC761_108840, QC761_209330, QC761_210270, CEL3A (QC761_300590), QC761_403750, BGL4_1 (QC761_509310), QC761_610960, BGL4_2 (QC761_703190).
- trans-Cinnamate <=> Cinnamoyl-CoA. ATP + trans-Cinnamate + CoA <=> AMP + Diphosphate + Cinnamoyl-CoA (R02255, EC 6.2.1.12). Catalysed by 4-coumarate--CoA ligase: QC761_201960.
- Very-long-chain acyl-CoA + Malonyl-CoA <=> Very-long-chain 3-oxoacyl-CoA. Very-long-chain acyl-CoA + Malonyl-CoA <=> Very-long-chain 3-oxoacyl-CoA + CO2 + CoA (R10825, EC 2.3.1.199). Catalysed by fatty acid elongase 3: ELO2 (QC761_211530).
- Malonyl-CoA <=> Dodecanoyl-[acyl-carrier protein]. Malonyl-CoA + Acetyl-CoA <=> Dodecanoyl-[acyl-carrier protein] (R11671). Catalysed by 3-oxoacyl-[acyl-carrier protein] reductase: QC761_0005670, QC761_301620, ARP2_2 (QC761_511880); [acyl-carrier-protein] S-malonyltransferase: MCT1.
- 4-Hydroxybenzoate + all-trans-Nonaprenyl diphosphate <=> 3-Nonaprenyl-4-hydroxybenzoate. all-trans-Nonaprenyl diphosphate + 4-Hydroxybenzoate <=> Diphosphate + 3-Nonaprenyl-4-hydroxybenzoate (R07273, EC 2.5.1.39). Catalysed by 4-hydroxybenzoate polyprenyltransferase: COQ2.
- Versicolorin B <=> Dihydrodemethylsterigmatocystin (R10480). Catalysed by sterigmatocystin biosynthesis cytochrome P450 monooxygenase: QC761_207260; oxidoreductase AflX: QC761_207440; oxidoreductase AflY: QC761_207450.
- Dihydrodemethylsterigmatocystin <=> Dihydrosterigmatocystin. S-Adenosyl-L-methionine + Dihydrodemethylsterigmatocystin <=> S-Adenosyl-L-homocysteine + Dihydrosterigmatocystin (R10403, EC 2.1.1.109). Catalysed by demethylsterigmatocystin 6-O-methyltransferase: QC761_207430.
- L-Aspartate <=> Oxaloacetate. L-Aspartate + 2-Oxoglutarate <=> Oxaloacetate + L-Glutamate (R00355, EC 2.6.1.1). Catalysed by aspartate aminotransferase, cytoplasmic: aat2; aspartate aminotransferase, mitochondrial: AAT1.
- Oxaloacetate <=> Phosphoenolpyruvate. ATP + Oxaloacetate <=> ADP + Phosphoenolpyruvate + CO2 (R00341, EC 4.1.1.49). Catalysed by phosphoenolpyruvate carboxykinase (ATP): PCK1 (QC761_403160).
- Pyruvate <=> Phosphoenolpyruvate. ATP + Pyruvate <=> ADP + Phosphoenolpyruvate (R00200, EC 2.7.1.40). Catalysed by pyruvate kinase: PYK1 (QC761_503960).
- Pyruvate <=> Acetyl-CoA. Pyruvate + CoA + NAD+ <=> Acetyl-CoA + CO2 + NADH + H+ (R00209, EC 1.2.1.104). Catalysed by pyruvate dehydrogenase E1 component subunit alpha: PDA1_2 (QC761_0110260); pyruvate dehydrogenase E1 component subunit beta: PDB1 (QC761_115800); dihydrolipoyl dehydrogenase: LPD1; pyruvate dehydrogenase E2 component (dihydrolipoyllysine-residue acetyltransferase): LAT1 (QC761_302310).
- Caffeate <=> Caffeoyl-CoA. ATP + Caffeate + CoA <=> AMP + Diphosphate + Caffeoyl-CoA (R01943, EC 6.2.1.12). Catalysed by 4-coumarate--CoA ligase: QC761_201960.
- Ferulate <=> Feruloyl-CoA. ATP + Ferulate + CoA <=> AMP + Diphosphate + Feruloyl-CoA (R02194, EC 6.2.1.12). Catalysed by 4-coumarate--CoA ligase: QC761_201960.
- Sinapyl alcohol <=> Syringyl lignin (R03919, EC 1.11.1.21). Catalysed by catalase-peroxidase: QC761_611240.
- Sinapate <=> Sinapoyl-CoA. ATP + Sinapate + CoA <=> AMP + Diphosphate + Sinapoyl-CoA (R02221, EC 6.2.1.12). Catalysed by 4-coumarate--CoA ligase: QC761_201960.
- 5-Hydroxyferulic acid <=> 5-Hydroxyferuloyl-CoA. 5-Hydroxyferulic acid + CoA + ATP <=> 5-Hydroxyferuloyl-CoA + AMP + Diphosphate (R06583, EC 6.2.1.12). Catalysed by 4-coumarate--CoA ligase: QC761_201960.
- Dopamine <=> 3,4-Dihydroxyphenylacetaldehyde. Dopamine + H2O + Oxygen <=> 3,4-Dihydroxyphenylacetaldehyde + Ammonia + Hydrogen peroxide (R04300, EC 1.4.3.21, 1.4.3.4). Catalysed by monoamine oxidase: QC761_403920; primary-amine oxidase: AMO1 (QC761_404140), QC761_504820, QC761_507980, QC761_509740.
- L-Tyrosine <=> 3-(4-Hydroxyphenyl)pyruvate. L-Tyrosine + H2O + Oxygen <=> 3-(4-Hydroxyphenyl)pyruvate + Ammonia + Hydrogen peroxide (R00729, EC 1.4.3.2). Catalysed by L-amino-acid oxidase: QC761_608520.
- L-Tyrosine <=> 3,4-Dihydroxy-L-phenylalanine. L-Tyrosine + Oxygen <=> 3,4-Dihydroxy-L-phenylalanine + H2O (R00731, EC 1.14.18.1). Catalysed by tyrosinase: QC761_105740, QC761_108060, QC761_115850, QC761_118030, QC761_121700, QC761_300460, QC761_300971, QC761_506690, QC761_507480, QC761_510090, QC761_510410, QC761_602370, QC761_603730, QC761_610120, QC761_610400, QC761_700690.
- L-Tyrosine <=> 3-(4-Hydroxyphenyl)pyruvate. L-Tyrosine + 2-Oxoglutarate <=> 3-(4-Hydroxyphenyl)pyruvate + L-Glutamate (R00734, EC 2.6.1.1, 2.6.1.5, 2.6.1.57, 2.6.1.9). Catalysed by histidinol-phosphate aminotransferase: HIS5; aromatic amino acid aminotransferase I / 2-aminoadipate transaminase: ARO8_2; aspartate aminotransferase, cytoplasmic: aat2; aspartate aminotransferase, mitochondrial: AAT1.
- Tyramine <=> Dopamine. Tyramine + Oxygen + NADH + H+ <=> Dopamine + NAD+ + H2O (R02383, EC 1.14.18.1). Catalysed by tyrosinase: QC761_105740, QC761_108060, QC761_115850, QC761_118030, QC761_121700, QC761_300460, QC761_300971, QC761_506690, QC761_507480, QC761_510090, QC761_510410, QC761_602370, QC761_603730, QC761_610120, QC761_610400, QC761_700690.
- Coniferyl alcohol <=> Guaiacyl lignin (R02596, EC 1.11.1.21). Catalysed by catalase-peroxidase: QC761_611240.
- 4-Coumaryl alcohol <=> p-Hydroxyphenyl lignin (R04007, EC 1.11.1.21). Catalysed by catalase-peroxidase: QC761_611240.
- Geranylgeranyl diphosphate <=> all-trans-Hexaprenyl diphosphate. Geranylgeranyl diphosphate + 2 Isopentenyl diphosphate <=> all-trans-Hexaprenyl diphosphate + 2 Diphosphate (R09246, EC 2.5.1.82). Catalysed by hexaprenyl diphosphate synthase: COQ1.
- Dimethylallyl diphosphate <=> tRNA containing 6-isopentenyladenosine. Dimethylallyl diphosphate + tRNA adenine <=> Diphosphate + tRNA containing 6-isopentenyladenosine (R01122, EC 2.5.1.75). Catalysed by tRNA dimethylallyltransferase: tit1 (QC761_206500).
- Menaquinone <=> Menaquinol. Menaquinone + H+ + NADH <=> Menaquinol + NAD+ (R02964, EC 1.6.5.2). Catalysed by NAD(P)H dehydrogenase (quinone): PST2 (QC761_106390).
- Phylloquinol <=> Phylloquinone. Phylloquinone + NADH + H+ <=> Phylloquinol + NAD+ (R03816, EC 1.6.5.2). Catalysed by NAD(P)H dehydrogenase (quinone): PST2.
- L-Glutamate <=> 2-Oxoglutarate. 2 L-Glutamate + NAD+ <=> L-Glutamine + 2-Oxoglutarate + NADH + H+ (R00093, EC 1.4.1.14). Catalysed by glutamate synthase (NADH): GLT1_2 (QC761_0055180).
- 2-Oxoglutarate <=> (R)-2-Hydroxybutane-1,2,4-tricarboxylate. Acetyl-CoA + H2O + 2-Oxoglutarate <=> (R)-2-Hydroxybutane-1,2,4-tricarboxylate + CoA (R00271, EC 2.3.3.14). Catalysed by homocitrate synthase: LYS21 (QC761_404040).
- (R)-2-Hydroxybutane-1,2,4-tricarboxylate <=> (Z)-But-1-ene-1,2,4-tricarboxylate. (R)-2-Hydroxybutane-1,2,4-tricarboxylate <=> (Z)-But-1-ene-1,2,4-tricarboxylate + H2O (R03444, EC 4.2.1.-). Catalysed by homoaconitase: ACO2 (QC761_212390).
- 2-Oxoglutarate <=> Succinyl-CoA. 2-Oxoglutarate + CoA + NAD+ <=> Succinyl-CoA + CO2 + NADH + H+ (R08549, EC 1.2.1.105). Catalysed by 2-oxoglutarate dehydrogenase E1 component: KGD1 (QC761_605560); dihydrolipoyl dehydrogenase: LPD1; 2-oxoglutarate dehydrogenase E2 component (dihydrolipoamide succinyltransferase): KGD2 (QC761_505370).
- L-Glutamate <=> L-Glutamyl 5-phosphate. ATP + L-Glutamate <=> ADP + L-Glutamyl 5-phosphate (R00239, EC 2.7.2.11). Catalysed by glutamate 5-kinase: PRO1 (QC761_708520).
- L-Glutamate <=> N-Acetyl-L-glutamate. Acetyl-CoA + L-Glutamate <=> CoA + N-Acetyl-L-glutamate (R00259, EC 2.3.1.1). Catalysed by amino-acid N-acetyltransferase: ARG2 (QC761_603620); glutamate N-acetyltransferase / amino-acid N-acetyltransferase: ECM42 (QC761_202830).
- N-Acetyl-L-glutamate <=> N-Acetyl-L-glutamate 5-phosphate. ATP + N-Acetyl-L-glutamate <=> ADP + N-Acetyl-L-glutamate 5-phosphate (R02649, EC 2.7.2.8). Catalysed by N-acetyl-gamma-glutamyl-phosphate reductase / acetylglutamate kinase: ARG6 (QC761_114630).
- Uroporphyrinogen I <=> Coproporphyrinogen I. Uroporphyrinogen I <=> Coproporphyrinogen I + 4 CO2 (R04972, EC 4.1.1.37). Catalysed by uroporphyrinogen decarboxylase: HEM12.
- Coproporphyrinogen III <=> Coproporphyrin III. Coproporphyrinogen III + 3 Oxygen <=> Coproporphyrin III + 3 Hydrogen peroxide (R04178, EC 1.3.3.15). Catalysed by protoporphyrinogen/coproporphyrinogen III oxidase: HEM14.
- Heme <=> Heme O. Heme + H2O + trans,trans-Farnesyl diphosphate <=> Heme O + Diphosphate (R07411, EC 2.5.1.141). Catalysed by heme o synthase: COX10 (QC761_511540).
- Heme O <=> Heme A. Heme O + H2O + 2 Acceptor <=> Heme A + 2 Reduced acceptor (R07412, EC 1.17.99.9). Catalysed by heme a synthase: COX15_2 (QC761_409510).
- 3-Phospho-D-glycerate <=> 3-Phospho-D-glyceroyl phosphate. ATP + 3-Phospho-D-glycerate <=> ADP + 3-Phospho-D-glyceroyl phosphate (R01512, EC 2.7.2.3). Catalysed by phosphoglycerate kinase: PGK1 (QC761_610610).
- 3-Phospho-D-glycerate <=> 3-Phosphonooxypyruvate. 3-Phospho-D-glycerate + NAD+ <=> 3-Phosphonooxypyruvate + NADH + H+ (R01513, EC 1.1.1.95). Catalysed by D-3-phosphoglycerate dehydrogenase / 2-oxoglutarate reductase: SER33 (QC761_205480), QC761_409430.
- L-Serine <=> Pyruvate. L-Serine <=> Pyruvate + Ammonia (R00220, EC 4.3.1.17, 4.3.1.19). Catalysed by threonine dehydratase: QC761_201060, ILV1 (QC761_505320); L-serine/L-threonine ammonia-lyase: CHA1 (QC761_205885).
- L-Serine <=> O-Phospho-L-serine. O-Phospho-L-serine + H2O <=> L-Serine + Orthophosphate (R00582, EC 3.1.3.3). Catalysed by phosphoserine phosphatase: SER2 (QC761_119710).
- O-Phospho-L-serine <=> 3-Phosphonooxypyruvate. O-Phospho-L-serine + 2-Oxoglutarate <=> 3-Phosphonooxypyruvate + L-Glutamate (R04173, EC 2.6.1.52). Catalysed by phosphoserine aminotransferase: SER1 (QC761_205580).
- L-Serine <=> L-Cysteine. L-Serine + Hydrogen sulfide <=> L-Cysteine + H2O (R00891, EC 4.2.1.22). Catalysed by cystathionine beta-synthase: CYS4 (QC761_703260).
- L-Serine <=> L-Cystathionine. L-Serine + L-Homocysteine <=> L-Cystathionine + H2O (R01290, EC 4.2.1.22). Catalysed by cystathionine beta-synthase: CYS4.
- L-Cystathionine <=> L-Cysteine. L-Cystathionine + H2O <=> L-Cysteine + Ammonia + 2-Oxobutanoate (R01001, EC 4.4.1.1). Catalysed by cystathionine gamma-lyase: CYS3_1 (QC761_110800).
- L-Cystathionine <=> L-Homocysteine. L-Cystathionine + H2O <=> L-Homocysteine + Ammonia + Pyruvate (R01286, EC 4.4.1.13). Catalysed by cysteine-S-conjugate beta-lyase: STR3 (QC761_601410).
- 2-Oxo-5-methylthiopentanoic acid <=> Homomethionine. 2-Oxo-5-methylthiopentanoic acid + L-Amino acid <=> Homomethionine + 2-Oxo acid (R08622, EC 2.6.1.-). Catalysed by branched-chain amino acid aminotransferase: QC761_105690, QC761_209970, BAT2.
- L-Homocysteine <=> L-Methionine. 5-Methyltetrahydropteroyltri-L-glutamate + L-Homocysteine <=> Tetrahydropteroyltri-L-glutamate + L-Methionine (R04405, EC 2.1.1.14). Catalysed by 5-methyltetrahydropteroyltriglutamate--homocysteine methyltransferase: MET6 (QC761_708120).
- L-Homocysteine <=> L-Methionine. S-Methyl-L-methionine + L-Homocysteine <=> 2 L-Methionine (R11063, EC 2.1.1.10). Catalysed by homocysteine S-methyltransferase: SAM4 (QC761_105620).
- 2-Phospho-D-glycerate <=> Phosphoenolpyruvate. 2-Phospho-D-glycerate <=> Phosphoenolpyruvate + H2O (R00658, EC 4.2.1.11). Catalysed by enolase 1/2/3: ENO1 (QC761_110540).
- 2-Phospho-D-glycerate <=> 3-Phospho-D-glycerate (R01518, EC 5.4.2.12). Catalysed by 2,3-bisphosphoglycerate-independent phosphoglycerate mutase: QC761_509150.
- Ammonia <=> L-Glutamine. L-Glutamine + H2O <=> L-Glutamate + Ammonia (R00256, EC 6.3.5.5). Catalysed by carbamoyl-phosphate synthase large subunit: CPA2_1; carbamoyl-phosphate synthase small subunit: CPA1; carbamoyl-phosphate synthase / aspartate carbamoyltransferase: URA2.
- L-Proline <=> (S)-1-Pyrroline-5-carboxylate. L-Proline + NAD+ <=> (S)-1-Pyrroline-5-carboxylate + NADH + H+ (R01248, EC 1.5.1.2). Catalysed by pyrroline-5-carboxylate reductase: PRO3 (QC761_709990).
- L-Proline <=> (S)-1-Pyrroline-5-carboxylate. L-Proline + NADP+ <=> (S)-1-Pyrroline-5-carboxylate + NADPH + H+ (R01251, EC 1.5.1.2). Catalysed by pyrroline-5-carboxylate reductase: PRO3.
- ATP + Glycerol <=> ADP + sn-Glycerol 3-phosphate (R00847, EC 2.7.1.30). Catalysed by glycerol kinase: GUT1 (QC761_407610).
- Links sn-Glycerol 3-phosphate and Glycerol. sn-Glycerol 3-phosphate + H2O <=> Glycerol + Orthophosphate (R00841, EC 3.1.3.21). Catalysed by glycerol-1-phosphatase: GPP1 (QC761_112060).
- ATP + Glycerone <=> ADP + Glycerone phosphate (R01011, EC 2.7.1.29). Catalysed by triose/dihydroxyacetone kinase / FAD-AMP lyase (cyclizing): dak1 (QC761_211570), QC761_601010.
- ADP <=> ATP. ATP + H2O <=> ADP + Orthophosphate (R00086, EC 3.6.1.5). Catalysed by Golgi apyrase: YND1 (QC761_602100).
- Links 1-Acylglycerol and Glycerol. 1-Acylglycerol + H2O <=> Glycerol + Fatty acid (R01351, EC 3.1.1.23). Catalysed by acylglycerol lipase: QC761_205790.
- Links D-Glyceraldehyde and D-Glycerate. D-Glyceraldehyde + NAD+ + H2O <=> D-Glycerate + NADH + H+ (R01752, EC 1.2.1.3). Catalysed by aldehyde dehydrogenase (NAD+): ALD2, QC761_404550, ALD5.
- Links Triacylglycerol and 1,2-Diacyl-sn-glycerol. Triacylglycerol + H2O <=> 1,2-Diacyl-sn-glycerol + Fatty acid (R02250, EC 3.1.1.3). Catalysed by triacylglycerol lipase: TGL2 (QC761_402940); TAG lipase / steryl ester hydrolase / phospholipase A2 / LPA acyltransferase: TGL5 (QC761_504780); TAG lipase / lysophosphatidylethanolamine acyltransferase: TGL3 (QC761_109620); lipase ATG15: ATG15 (QC761_710230).
- 1,2-Diacyl-sn-glycerol <=> Phosphatidate. Phosphatidate + H2O <=> 1,2-Diacyl-sn-glycerol + Orthophosphate (R02239, EC 3.1.3.4). Catalysed by phosphatidate phosphatase LPIN: ned1 (QC761_111530); diacylglycerol diphosphate phosphatase / phosphatidate phosphatase: QC761_405230, QC761_507700.
- CDP-diacylglycerol <=> Phosphatidylserine. CDP-diacylglycerol + L-Serine <=> CMP + Phosphatidylserine (R01800, EC 2.7.8.8). Catalysed by CDP-diacylglycerol---serine O-phosphatidyltransferase: CHO1 (QC761_506080).
- Phosphatidylserine <=> Phosphatidylethanolamine. Phosphatidylserine <=> Phosphatidylethanolamine + CO2 (R02055, EC 4.1.1.65). Catalysed by phosphatidylserine decarboxylase: PSD2 (QC761_201640), PSD1 (QC761_212050), QC761_509690.
- Phosphatidylethanolamine <=> Phosphatidate. Phosphatidylethanolamine + H2O <=> Ethanolamine + Phosphatidate (R02051, EC 3.1.4.4). Catalysed by phospholipase D1/2: QC761_122750, QC761_301360, SPO14 (QC761_402860).
- Phosphatidate <=> CDP-diacylglycerol. CTP + Phosphatidate <=> Diphosphate + CDP-diacylglycerol (R01799, EC 2.7.7.41). Catalysed by phosphatidate cytidylyltransferase: CDS1 (QC761_300520).
- Phosphatidylcholine <=> Phosphatidate. Phosphatidylcholine + H2O <=> Phosphatidate + Choline (R01310, EC 3.1.4.4). Catalysed by phospholipase D1/2: QC761_122750, QC761_301360, SPO14.
- Phosphatidate <=> 1-Acyl-sn-glycerol 3-phosphate. Phosphatidate + CoA <=> 1-Acyl-sn-glycerol 3-phosphate + Acyl-CoA (R02241, EC 2.3.1.51). Catalysed by lysophosphatidate acyltransferase: SLC1 (QC761_710680); lysophospholipid acyltransferase: ale1 (QC761_702310); TAG lipase / steryl ester hydrolase / phospholipase A2 / LPA acyltransferase: TGL5; 1-acylglycerol-3-phosphate O-acyltransferase: vps66 (QC761_203880).
- Links 1,2-Diacyl-sn-glycerol and Triacylglycerol. Phospholipid + 1,2-Diacyl-sn-glycerol <=> Lysophospholipid + Triacylglycerol (R05333, EC 2.3.1.158). Catalysed by phospholipid:diacylglycerol acyltransferase: LRO1 (QC761_505600).
- Links Triacylglycerol and 1,2-Diacyl-sn-glycerol. Triacylglycerol + CoA <=> 1,2-Diacyl-sn-glycerol + Acyl-CoA (R02251, EC 2.3.1.20). Catalysed by diacylglycerol O-acyltransferase 1: QC761_709700.
- 1,2-Diacyl-sn-glycerol <=> Phosphatidate. CTP + 1,2-Diacyl-sn-glycerol <=> CDP + Phosphatidate (R09944, EC 2.7.1.174). Catalysed by diacylglycerol kinase (CTP): DGK1 (QC761_605160).
- Phosphatidylcholine <=> (9Z,12Z,15Z)-Octadecatrienoic acid. Phosphatidylcholine + H2O <=> 1-Acyl-sn-glycero-3-phosphocholine + (9Z,12Z,15Z)-Octadecatrienoic acid (R07859, EC 3.1.1.4). Catalysed by TAG lipase / steryl ester hydrolase / phospholipase A2 / LPA acyltransferase: TGL5; cytosolic phospholipase A2: QC761_304760.
- Phosphatidylethanolamine <=> Phosphatidyl-N-methylethanolamine. S-Adenosyl-L-methionine + Phosphatidylethanolamine <=> S-Adenosyl-L-homocysteine + Phosphatidyl-N-methylethanolamine (R02056, EC 2.1.1.17). Catalysed by phosphatidylethanolamine/phosphatidyl-N-methylethanolamine N-methyltransferase: OPI3 (QC761_408640); phosphatidylethanolamine N-methyltransferase: CHO2 (QC761_602600).
- Phosphatidyl-N-methylethanolamine <=> Phosphatidyl-N-dimethylethanolamine. S-Adenosyl-L-methionine + Phosphatidyl-N-methylethanolamine <=> S-Adenosyl-L-homocysteine + Phosphatidyl-N-dimethylethanolamine (R03424, EC 2.1.1.71). Catalysed by phosphatidylethanolamine/phosphatidyl-N-methylethanolamine N-methyltransferase: OPI3.
